Inositol phosphate metabolism in Homo sapiens
Subsystem of blankName (saracardoso/Metabolic_Models), a genome-scale metabolic model of Homo sapiens. It holds 87 reactions and 108 genes.

- 5-pp-inspP5 + H2O => H+ + myo-inositol-hexakisphosphate + Pi in the nucleus. MAR07654 (EC 2.7.4.21), encoded by IP6K2 or PPIP5K2 or IP6K3 or PPIP5K1 or IP6K1. Closed in the default model.
- 1D-myo-inositol-1,3,4,6-tetrakisphosphate + ATP => 1D-myo-inositol-1,3,4,5,6-pentakisphosphate + ADP + H+ in the nucleus. MAR08800 (EC 2.7.1.151), encoded by IPMK.
- 1D-myo-inositol-bisdiphosphate-tetrakisphosphate + 2 H2O => 1D-myo-inositol-1,3,4,5,6-pentakisphosphate + H+ + Pi + PPi in the nucleus. MAR08836 (EC 2.7.4.21), encoded by IP6K2 or PPIP5K2 or IP6K3 or PPIP5K1 or IP6K1. Closed in the default model.
- H2O + PI pool => 1,2-diacylglycerol-LD-PI pool + H+ + inositol-1-phosphate in the cytosol. MAR00663 (EC 3.1.4.11), encoded by PLCB4 or PLCH1 or PLCD4 or PLCL1 or PLCG1 or PLCB2 or PLCE1 or PLCZ1 or PLCH2 or PLCB3 or PLCL2 or PLCD3 or PLCB1 or PLCD1 or PLCG2 or PLCXD2. PMID 11509606, 7356635. Closed in the default model.
- inositol-1-phosphate => glucose-6-phosphate in the cytosol. MAR04308 (EC 5.5.1.4), encoded by ISYNA1. PMID 12941308.
- glucose-6-phosphate => 1D-myo-inositol-3-phosphate in the cytosol. MAR06572 (EC 5.5.1.4), encoded by ISYNA1.
- 1D-myo-inositol-3-phosphate + H2O => inositol + Pi in the cytosol. MAR06571 (EC 3.1.3.25), encoded by BPNT2 or IMPA1 or IMPA2.
- inositol + O2 => glucuronate + H+ + H2O in the cytosol. MAR06539 (EC 1.13.99.1), encoded by MIOX. PMID 15504367, 2226462, 6822903.
- H2O + inositol-1-phosphate => inositol + Pi in the cytosol. MAR06540 (EC 3.1.3.25), encoded by BPNT2 or IMPA1 or IMPA2. PMID 1319157, 2829849, 2906139, 2999094.
- ATP + PI pool => 1-phosphatidyl-1D-myo-inositol-3-phosphate + ADP + H+ in the cytosol. MAR06542 (EC 2.7.1.137), encoded by PIK3C3.
- 1-phosphatidyl-1D-myo-inositol-3-phosphate + H2O => PI pool + Pi in the cytosol. MAR06543 (EC 3.1.3.64), encoded by MTMR12 or MTM1. PMID 7556092.
- ATP + PI pool => 1-phosphatidyl-1D-myo-inositol-4-phosphate + ADP + H+ in the cytosol. MAR06546 (EC 2.7.1.67), encoded by PI4K2B or PI4KB or PI4K2A or PI4KA. PMID 7556092.
- 1-phosphatidyl-1D-myo-inositol-4-phosphate + H2O => PI pool + Pi in the cytosol. MAR06547 (EC 3.1.3.-), encoded by MTMR7 or PHPT1 or MTMR1 or MTMR2 or MTMR8 or TNS2 or NT5DC3 or FIG4 or PLPPR5 or NT5C or SGPP1 or CTDSPL2 or PTPRQ or MTMR6 or DUSP11 or PTPDC1 or PLPP7 or SGPP2 or MTMR14 or INPPL1 or PMPCA or INPP5F or NT5M or PLPP6 or SACM1L or MDP1. PMID 7556092. Closed in the default model.
- ATP + PI pool => 1-phosphatidyl-1D-myo-inositol-5-phosphate + ADP + H+ in the cytosol. MAR06579 (EC 2.7.1.68), encoded by PIP5K1B or PIP5K1A or PIP5KL1 or PIP5K1C. PMID 9211928, 10231032, 11493657, 10358929.
- 1-phosphatidyl-1D-myo-inositol-5-phosphate + ATP => ADP + H+ + phosphatidylinositol-4,5-bisphosphate in the cytosol. MAR06554 (EC 2.7.1.149), encoded by PIP4K2A or PIP4K2C or PIP4K2B. PMID 9356448, 7567999, 11756679, 9295334, 7567999, 11756679, 9356448, 7556092.
- H2O + phosphatidylinositol-4,5-bisphosphate => 1-phosphatidyl-1D-myo-inositol-4-phosphate + Pi in the cytosol. MAR06552 (EC 3.1.3.36), encoded by SYNJ2 or OCRL or INPP5E or SYNJ1 or INPP5B. Closed in the default model.
- 1-phosphatidyl-1D-myo-inositol-4-phosphate + ATP => 1-phosphatidyl-1D-myo-inositol-3,4-bisphosphate + ADP + H+ in the cytosol. MAR06548 (EC 2.7.1.154), encoded by (PIK3C2A and PIK3C2B) or PIK3C2G or PIK3R5. Closed in the default model.
- 1-phosphatidyl-1D-myo-inositol-3,4-bisphosphate + H2O => 1-phosphatidyl-1D-myo-inositol-3-phosphate + Pi in the cytosol. MAR06549 (EC 3.1.3.66), encoded by INPP4A or INPP4B.
- 1-phosphatidyl-1D-myo-inositol-3-phosphate + ATP => 1-phosphatidyl-myo-inositol-3,5-bisphosphate + ADP + H+ in the cytosol. MAR06544 (EC 2.7.1.150), encoded by PIKFYVE. PMID 9211928, 10231032, 11493657, 10358929. Closed in the default model.
- 1-phosphatidyl-myo-inositol-3,5-bisphosphate + H2O => 1-phosphatidyl-1D-myo-inositol-3-phosphate + Pi in the cytosol. MAR06545 (EC 3.1.3.-), encoded by MTMR7 or PHPT1 or MTMR1 or MTMR2 or MTMR8 or TNS2 or NT5DC3 or FIG4 or PLPPR5 or NT5C or SGPP1 or CTDSPL2 or PTPRQ or MTMR6 or DUSP11 or PTPDC1 or PLPP7 or SGPP2 or MTMR14 or INPPL1 or PMPCA or INPP5F or ASB12 or NT5M or PLPP6 or SACM1L or MDP1.
- 1-phosphatidyl-1D-myo-inositol-3-phosphate + ATP => 1-phosphatidyl-1D-myo-inositol-3,4-bisphosphate + ADP + H+ in the cytosol. MAR08813 (EC 2.7.1.68), encoded by PIP5K1B or PIP5K1A or PIP5KL1 or PIP5K1C.
- 1-phosphatidyl-1D-myo-inositol-3,4-bisphosphate + H2O => 1-phosphatidyl-1D-myo-inositol-4-phosphate + Pi in the cytosol. MAR06550 (EC 3.1.3.67), encoded by TPTE2 or PTEN. Closed in the default model.
- 1-phosphatidyl-1D-myo-inositol-4-phosphate + ATP => ADP + H+ + phosphatidylinositol-4,5-bisphosphate in the cytosol. MAR06551 (EC 2.7.1.68), encoded by PIP5K1B or PIP5K1A or PIP5KL1 or PIP5K1C.
- H2O + phosphatidylinositol-4,5-bisphosphate => 1-phosphatidyl-1D-myo-inositol-5-phosphate + Pi in the cytosol. MAR06553 (EC 3.1.3.78), encoded by PIP4P2 or PIP4P1.
- 1-phosphatidyl-1D-myo-inositol-5-phosphate + H2O => PI pool + Pi in the cytosol. MAR06583 (EC 3.1.3.67), encoded by TPTE2 or PTEN. PMID 7556092, 9367831. Closed in the default model.
- 1-phosphatidyl-1D-myo-inositol-5-phosphate + ATP => 1-phosphatidyl-myo-inositol-3,5-bisphosphate + ADP + H+ in the cytosol. MAR06587 (EC 2.7.1.137), encoded by PIK3C3. PMID 9211928, 9043658, 11493657, 10358929.
- 1-phosphatidyl-1D-myo-inositol-5-phosphate + ATP => ADP + H+ + phosphatidylinositol-3,5-bisphosphate in the cytosol. MAR08824 (EC 2.7.1.137), encoded by PIK3C3.
- H2O + phosphatidylinositol-3,5-bisphosphate => 1-phosphatidyl-1D-myo-inositol-5-phosphate + Pi in the cytosol. MAR06591 (EC 3.1.3.-), encoded by MTMR7 or PHPT1 or MTMR1 or MTMR2 or MTMR8 or TNS2 or NT5DC3 or FIG4 or PLPPR5 or NT5C or SGPP1 or CTDSPL2 or PTPRQ or MTMR6 or DUSP11 or PTPDC1 or PLPP7 or SGPP2 or MTMR14 or INPPL1 or PMPCA or INPP5F or NT5M or PLPP6 or SACM1L or MDP1. PMID 7556092.
- ATP + phosphatidylinositol-3,5-bisphosphate => ADP + H+ + phosphatidylinositol-3,4,5-trisphosphate in the cytosol. MAR06595 (EC 2.7.1.68), encoded by PIP5K1B or PIP5K1A or PIP5KL1 or PIP5K1C. PMID 9211928, 10231032, 11493657, 10358929.
- H2O + phosphatidylinositol-3,4,5-trisphosphate => phosphatidylinositol-4,5-bisphosphate + Pi in the cytosol. MAR06556 (EC 3.1.3.67), encoded by TPTE2 or PTEN. Closed in the default model.
- ATP + phosphatidylinositol-4,5-bisphosphate => ADP + H+ + phosphatidylinositol-3,4,5-trisphosphate in the cytosol. MAR06555 (EC 2.7.1.153), encoded by (PIK3CA and PIK3R1) or PIK3CB or PIK3R2 or PIK3CG or PIK3R3 or HCST or PIK3R5 or PIK3CD or PIK3R6. Closed in the default model.
- H2O + phosphatidylinositol-3,4,5-trisphosphate => 1-phosphatidyl-1D-myo-inositol-3,4-bisphosphate + Pi in the cytosol. MAR06557 (EC 3.1.3.-), encoded by MTMR7 or PHPT1 or MTMR1 or MTMR2 or MTMR8 or TNS2 or NT5DC3 or FIG4 or PLPPR5 or NT5C or SGPP1 or CTDSPL2 or PTPRQ or MTMR6 or DUSP11 or PTPDC1 or PLPP7 or SGPP2 or MTMR14 or INPPL1 or PMPCA or INPP5F or ASB12 or NT5M or PLPP6 or SACM1L or MDP1. PMID 7556092.
- 1-phosphatidyl-1D-myo-inositol-3,4-bisphosphate + ATP => ADP + H+ + phosphatidylinositol-3,4,5-trisphosphate in the cytosol. MAR06592 (EC 2.7.1.68), encoded by PIP5K1B or PIP5K1A or PIP5KL1 or PIP5K1C. PMID 9211928, 10231032, 11493657, 10358929.
- H2O + phosphatidylinositol-3,4,5-trisphosphate => phosphatidylinositol-3,5-bisphosphate + Pi in the cytosol. MAR06558 (EC 3.1.3.67), encoded by TPTE2 or PTEN. PMID 7556092. Closed in the default model.
- H2O + phosphatidylinositol-4,5-bisphosphate => 1,2-diacylglycerol-LD-PI pool + D-myo-inositol-1,4,5-trisphosphate + H+ in the cytosol. MAR06559 (EC 3.1.4.11), encoded by PLCB4 or PLCH1 or PLCD4 or PLCL1 or PLCG1 or PLCB2 or PLCE1 or PLCZ1 or PLCH2 or PLCB3 or PLCL2 or PLCD3 or PLCB1 or PLCD1 or PLCG2 or PLCXD2. Closed in the default model.
- D-myo-inositol-1,4,5-trisphosphate + H2O => 1D-myo-inositol-1,4-bisphosphate + Pi in the cytosol. MAR06560 (EC 3.1.3.56), encoded by INPP5A or INPP5K or INPP5J. Closed in the default model.
- 1D-myo-inositol-1,4-bisphosphate + H2O => 1D-myo-inositol-4-phosphate + Pi in the cytosol. MAR06561 (EC 3.1.3.57), encoded by INPP1.
- 1D-myo-inositol-4-phosphate + H2O => inositol + Pi in the cytosol. MAR06562 (EC 3.1.3.25), encoded by BPNT2 or IMPA1 or IMPA2.
- 1D-myo-inositol-1,4-bisphosphate + H2O => inositol-1-phosphate + Pi in the cytosol. MAR08806, no gene assigned. Closed in the default model.
- ATP + D-myo-inositol-1,4,5-trisphosphate => 1D-myo-inositol-1,3,4,5-tetrakisphosphate + ADP + H+ in the cytosol. MAR06563 (EC 2.7.1.127), encoded by ITPKC or ITPKA or ITPKB.
- 1D-myo-inositol-1,3,4,5-tetrakisphosphate + H2O => D-myo-inositol-1,4,5-trisphosphate + Pi in the cytosol. MAR06564 (EC 3.1.3.62), encoded by MINPP1. Closed in the default model.
- ATP + D-myo-inositol-1,4,5-trisphosphate => 1D-myo-inositol-1,4,5,6-tetrakisphosphate + ADP + H+ in the cytosol. MAR06573 (EC 2.7.1.151), encoded by IPMK.
- 1D-myo-inositol-1,4,5,6-tetrakisphosphate + ATP => 1D-myo-inositol-1,3,4,5,6-pentakisphosphate + ADP + H+ in the cytosol. MAR06574 (EC 2.7.1.151), encoded by IPMK.
- 1D-myo-inositol-1,3,4,5,6-pentakisphosphate + ATP => ADP + H+ + myo-inositol-hexakisphosphate in the cytosol. MAR06576 (EC 2.7.1.158), encoded by IPPK.
- ATP + myo-inositol-hexakisphosphate => 5-pp-inspP5 + ADP in the cytosol. MAR07652 (EC 2.7.4.21), encoded by IP6K2 or PPIP5K2 or IP6K3 or PPIP5K1 or IP6K1.
- 5-pp-inspP5 + H2O => H+ + myo-inositol-hexakisphosphate + Pi in the cytosol. MAR07655 (EC 3.6.1.52), encoded by NUDT10 or NUDT4 or NUDT11 or NUDT3. Closed in the default model.
- 5-pp-inspP5 + ATP => 1D-myo-inositol-bisdiphosphate-tetrakisphosphate + ADP in the cytosol. MAR07656 (EC 2.7.4.24), encoded by PPIP5K2 or PPIP5K1.
- 1D-myo-inositol-bisdiphosphate-tetrakisphosphate + 2 H2O => 1D-myo-inositol-1,3,4,5,6-pentakisphosphate + H+ + Pi + PPi in the cytosol. MAR08835 (EC 2.7.4.21), encoded by IP6K2 or PPIP5K2 or IP6K3 or PPIP5K1 or IP6K1.
- 1D-myo-inositol-1,3,4,5,6-pentakisphosphate + H2O => 1D-myo-inositol-1,4,5,6-tetrakisphosphate + Pi in the cytosol. MAR10067, encoded by IPMK.
- 1D-myo-inositol-1,4,5,6-tetrakisphosphate + H2O => D-myo-inositol-1,4,5-trisphosphate + Pi in the cytosol. MAR10068, no gene assigned.
- 1D-myo-inositol-1,3,4,5-tetrakisphosphate + H2O => 1D-myo-inositol-1,3,4-trisphosphate + Pi in the cytosol. MAR06565 (EC 3.1.3.56, 3.1.3.86), encoded by INPP5A or INPP5K or INPP5D or INPP5J.
- 1D-myo-inositol-1,3,4-trisphosphate + ATP => 1D-myo-inositol-1,3,4,5-tetrakisphosphate + ADP + H+ in the cytosol. MAR06566 (EC 2.7.1.159), encoded by ITPK1. Closed in the default model.
- 1D-myo-inositol-1,3,4-trisphosphate + ATP => 1D-myo-inositol-1,3,4,6-tetrakisphosphate + ADP + H+ in the cytosol. MAR06567 (EC 2.7.1.159), encoded by ITPK1.
- 1D-myo-inositol-1,3,4,6-tetrakisphosphate + ATP => 1D-myo-inositol-1,3,4,5,6-pentakisphosphate + ADP + H+ in the cytosol. MAR06568 (EC 2.7.1.140), encoded by IPMK.
- 1D-myo-inositol-1,3,4-trisphosphate + H2O => 1D-myo-inositol-3,4-bisphosphate + Pi in the cytosol. MAR06569 (EC 3.1.3.57), encoded by INPP1.
- 1D-myo-inositol-3,4-bisphosphate + H2O => 1D-myo-inositol-3-phosphate + Pi in the cytosol. MAR06570 (EC 3.1.3.66), encoded by INPP4A or INPP4B.
- 1D-myo-inositol-1,3,4-trisphosphate + H2O => inositol-1,3-bisphosphate + Pi in the cytosol. MAR08801, no gene assigned.
- H2O + inositol-1,3-bisphosphate => inositol-1-phosphate + Pi in the cytosol. MAR08802, encoded by MTM1.
- 1-phosphatidyl-1D-myo-inositol-4-phosphate + H2O => 1,2-diacylglycerol-LD-PI pool + 1D-myo-inositol-1,4-bisphosphate + H+ in the cytosol. MAR08822 (EC 3.1.4.11), encoded by PLCB4 or PLCH1 or PLCD4 or PLCL1 or PLCG1 or PLCB2 or PLCE1 or PLCZ1 or PLCH2 or PLCB3 or PLCL2 or PLCD3 or PLCB1 or PLCD1 or PLCG2 or PLCXD2. Closed in the default model.
- 1-phosphatidyl-1D-myo-inositol-3-phosphate + ATP => ADP + H+ + phosphatidylinositol-3,5-bisphosphate in the cytosol. MAR08815 (EC 2.7.1.68), encoded by PIP5K1B or PIP5K1A or PIP5KL1 or PIP5K1C.
- ATP + PI pool => 1-phosphatidyl-1D-myo-inositol-5-phosphate + ADP + H+ in the Golgi apparatus. MAR06580 (EC 2.7.1.68), encoded by PIP5K1B or PIP5K1A or PIP5KL1 or PIP5K1C. PMID 9211928, 10231032, 11493657, 10358929.
- 1-phosphatidyl-1D-myo-inositol-5-phosphate + H2O => PI pool + Pi in the Golgi apparatus. MAR06584 (EC 3.1.3.67), encoded by TPTE2 or PTEN. PMID 7556092, 9367831.
- ATP + PI pool => 1-phosphatidyl-1D-myo-inositol-5-phosphate + ADP + H+ in the endoplasmic reticulum. MAR06581 (EC 2.7.1.68), encoded by PIP5K1B or PIP5K1A or PIP5KL1 or PIP5K1C. PMID 9211928, 10231032, 11493657, 10358929.
- 1-phosphatidyl-1D-myo-inositol-5-phosphate + H2O => PI pool + Pi in the endoplasmic reticulum. MAR06585 (EC 3.1.3.67), encoded by TPTE2 or PTEN. PMID 7556092, 9367831.
- 1D-myo-inositol-1,3,4,5-tetrakisphosphate + ATP => 1D-myo-inositol-1,3,4,5,6-pentakisphosphate + ADP + H+ in the nucleus. MAR08799 (EC 2.7.1.151), encoded by IPMK.
- 1D-myo-inositol-1,4,5,6-tetrakisphosphate + ATP => 1D-myo-inositol-1,3,4,5,6-pentakisphosphate + ADP + H+ in the nucleus. MAR08803 (EC 2.7.1.151), encoded by IPMK.
- ATP + D-myo-inositol-1,4,5-trisphosphate => 1D-myo-inositol-1,4,5,6-tetrakisphosphate + ADP + H+ in the nucleus. MAR08804 (EC 2.7.1.151), encoded by IPMK.
- ATP + D-myo-inositol-1,4,5-trisphosphate => 1D-myo-inositol-1,3,4,5-tetrakisphosphate + ADP + H+ in the nucleus. MAR08805 (EC 2.7.1.151), encoded by IPMK.
- H2O + phosphatidylinositol-3,4,5-trisphosphate => phosphatidylinositol-4,5-bisphosphate + Pi in the nucleus. MAR08807 (EC 3.1.3.67), encoded by PTEN. Closed in the default model.
- ATP + phosphatidylinositol-4,5-bisphosphate => ADP + H+ + phosphatidylinositol-3,4,5-trisphosphate in the nucleus. MAR08816, encoded by PIK3CB or PIK3CG or PIK3CA or PIK3CD.
- H2O + phosphatidylinositol-3,4,5-trisphosphate => 1-phosphatidyl-1D-myo-inositol-3,4-bisphosphate + Pi in the nucleus. MAR08808, encoded by INPPL1 or INPP5D.
- 1-phosphatidyl-1D-myo-inositol-3,4-bisphosphate + H2O => 1-phosphatidyl-1D-myo-inositol-4-phosphate + Pi in the nucleus. MAR08809, encoded by MTM1.
- 1-phosphatidyl-1D-myo-inositol-4-phosphate + ATP => 1-phosphatidyl-1D-myo-inositol-3,4-bisphosphate + ADP + H+ in the nucleus. MAR08819, encoded by (PIK3C2A and PIK3C2B) or PIK3C2G. Closed in the default model.
- 1-phosphatidyl-1D-myo-inositol-3,4-bisphosphate + H2O => 1-phosphatidyl-1D-myo-inositol-3-phosphate + Pi in the nucleus. MAR08810, encoded by INPP4A or INPP4B.
- 1-phosphatidyl-1D-myo-inositol-3-phosphate + H2O => PI pool + Pi in the nucleus. MAR08812, encoded by MTM1.
- ATP + PI pool => 1-phosphatidyl-1D-myo-inositol-3-phosphate + ADP + H+ in the nucleus. MAR08829, encoded by PIK3C3.
- 1-phosphatidyl-1D-myo-inositol-3-phosphate + ATP => 1-phosphatidyl-1D-myo-inositol-3,4-bisphosphate + ADP + H+ in the nucleus. MAR08814, encoded by PIP5K1B or PIP5K1A or PIP5KL1 or PIP5K1C.
- 1-phosphatidyl-1D-myo-inositol-3,4-bisphosphate + ATP => ADP + H+ + phosphatidylinositol-3,4,5-trisphosphate in the nucleus. MAR08811, encoded by PIP5K1B or PIP5K1A or PIP5KL1 or PIP5K1C.
- ATP + PI pool => 1-phosphatidyl-1D-myo-inositol-4-phosphate + ADP + H+ in the nucleus. MAR08830, encoded by PI4K2B or PI4KB or PI4K2A or PI4KA.
- 1-phosphatidyl-1D-myo-inositol-4-phosphate + H2O => PI pool + Pi in the nucleus. MAR08820, no gene assigned. Closed in the default model.
- ATP + PI pool => 1-phosphatidyl-1D-myo-inositol-5-phosphate + ADP + H+ in the nucleus. MAR08831, encoded by PIP5K1B or PIP5K1A or PIP5KL1 or PIP5K1C.
- 1-phosphatidyl-1D-myo-inositol-5-phosphate + ATP => ADP + H+ + phosphatidylinositol-4,5-bisphosphate in the nucleus. MAR08826, encoded by PIP4K2A or PIP4K2C or PIP4K2B.
- H2O + phosphatidylinositol-4,5-bisphosphate => 1-phosphatidyl-1D-myo-inositol-4-phosphate + Pi in the nucleus. MAR08817, encoded by SYNJ2 or OCRL or INPP5E or SYNJ1 or INPP5B. Closed in the default model.
- 1-phosphatidyl-1D-myo-inositol-4-phosphate + ATP => ADP + H+ + phosphatidylinositol-4,5-bisphosphate in the nucleus. MAR08821, encoded by PIP5K1B or PIP5K1A or PIP5KL1 or PIP5K1C.
- H2O + phosphatidylinositol-4,5-bisphosphate => D-myo-inositol-1,4,5-trisphosphate + H+ + 1,2-diacylglycerol-LD-PI pool in the nucleus. MAR08818 (EC 3.1.4.11), encoded by PLCB4 or PLCD4 or PLCG1 or PLCB2 or PLCE1 or PLCZ1 or PLCB3 or PLCD3 or PLCB1 or PLCD1 or PLCG2.
- 1-phosphatidyl-1D-myo-inositol-4-phosphate + H2O => 1D-myo-inositol-1,4-bisphosphate + H+ + 1,2-diacylglycerol-LD-PI pool in the nucleus. MAR08823 (EC 3.1.4.11), encoded by PLCB1.
- H2O + PI pool => H+ + inositol-1-phosphate + 1,2-diacylglycerol-LD-PI pool in the nucleus. MAR08833 (EC 3.1.4.11), encoded by PLCB1.

Genes: PLCB4, PLCH1, PLCD4, PLCL1, PLCG1, PLCB2, PLCE1, PLCZ1, PLCH2, PLCB3, PLCL2, PLCD3, PLCB1, PLCD1, PLCG2, PLCXD2, ISYNA1, MIOX, BPNT2, IMPA1, IMPA2, PIK3C3, MTMR12, MTM1, PIKFYVE, MTMR7, PHPT1, MTMR1, MTMR2, MTMR8, TNS2, NT5DC3, FIG4, PLPPR5, NT5C, SGPP1, CTDSPL2, PTPRQ, MTMR6, DUSP11, PTPDC1, PLPP7, SGPP2, MTMR14, INPPL1, PMPCA, INPP5F, ASB12, NT5M, PLPP6, SACM1L, MDP1, PI4K2B, PI4KB, PI4K2A, PI4KA, PIK3C2A, PIK3C2B, PIK3C2G, PIK3R5, INPP4A, INPP4B, TPTE2, PTEN, PIP5K1B, PIP5K1A, PIP5KL1, PIP5K1C, SYNJ2, OCRL, INPP5E, SYNJ1, INPP5B, PIP4P2, PIP4P1, PIP4K2A, PIP4K2C, PIP4K2B, PIK3CA, PIK3R1, PIK3CB, PIK3R2, PIK3CG, PIK3R3, HCST, PIK3CD, PIK3R6, INPP5A, INPP5K, INPP5J, INPP1, ITPKC, ITPKA, ITPKB, MINPP1, INPP5D, ITPK1, IPMK, IPPK, IP6K2, PPIP5K2, IP6K3, PPIP5K1, IP6K1, NUDT10, NUDT4, NUDT11, NUDT3